Fatty acid metabolism - Clavibacter michiganensis subsp. michiganensis
KEGG pathway cmi01212
Organism: Clavibacter michiganensis subsp. michiganensis (Prokaryotes > Bacteria > Actinomycetota > Clavibacter)
The steps and any description are KEGG's general ones. This genome's genes are matched to them by orthology.
Class: Pathway map

## beta-Oxidation (module M00087, partly present)
1) Palmitoyl-CoA => trans-Hexadec-2-enoyl-CoA. Palmitoyl-CoA + FAD <=> trans-Hexadec-2-enoyl-CoA + FADH2 (R01279, EC 1.3.3.6). Catalysed by acyl-CoA oxidase: CMM_0813.
2) trans-Hexadec-2-enoyl-CoA <=> (S)-3-Hydroxyhexadecanoyl-CoA. Reaction R04738. No gene is listed for this step.
3) (S)-3-Hydroxyhexadecanoyl-CoA <=> 3-Oxopalmitoyl-CoA. Reaction R04737. No gene is listed for this step.
4) 3-Oxopalmitoyl-CoA <=> Tetradecanoyl-CoA + Acetyl-CoA. Tetradecanoyl-CoA + Acetyl-CoA <=> CoA + 3-Oxopalmitoyl-CoA (R03991, EC 2.3.1.16). Catalysed by acetyl-CoA acyltransferase: fadA (CMM_1662).
5) Tetradecanoyl-CoA => trans-Tetradec-2-enoyl-CoA. Tetradecanoyl-CoA + FAD <=> trans-Tetradec-2-enoyl-CoA + FADH2 (R03990, EC 1.3.3.6). Catalysed by acyl-CoA oxidase: CMM_0813.
6) trans-Tetradec-2-enoyl-CoA <=> (S)-3-Hydroxytetradecanoyl-CoA. Reaction R04740. No gene is listed for this step.
7) (S)-3-Hydroxytetradecanoyl-CoA <=> 3-Oxotetradecanoyl-CoA. Reaction R04739. No gene is listed for this step.
8) 3-Oxotetradecanoyl-CoA <=> Lauroyl-CoA + Acetyl-CoA. Lauroyl-CoA + Acetyl-CoA <=> CoA + 3-Oxotetradecanoyl-CoA (R03858, EC 2.3.1.16). Catalysed by acetyl-CoA acyltransferase: fadA.
9) Lauroyl-CoA => 2-trans-Dodecenoyl-CoA. Lauroyl-CoA + FAD <=> 2-trans-Dodecenoyl-CoA + FADH2 (R03857, EC 1.3.3.6). Catalysed by acyl-CoA oxidase: CMM_0813.
10) 2-trans-Dodecenoyl-CoA <=> (S)-3-Hydroxydodecanoyl-CoA. Reaction R04170. No gene is listed for this step.
11) (S)-3-Hydroxydodecanoyl-CoA <=> 3-Oxododecanoyl-CoA. Reaction R04741. No gene is listed for this step.
12) 3-Oxododecanoyl-CoA <=> Decanoyl-CoA + Acetyl-CoA. Decanoyl-CoA + Acetyl-CoA <=> CoA + 3-Oxododecanoyl-CoA (R04742, EC 2.3.1.16). Catalysed by acetyl-CoA acyltransferase: fadA.
13) Decanoyl-CoA => trans-Dec-2-enoyl-CoA. Decanoyl-CoA + FAD <=> trans-Dec-2-enoyl-CoA + FADH2 (R04754, EC 1.3.3.6). Catalysed by acyl-CoA oxidase: CMM_0813.
14) trans-Dec-2-enoyl-CoA <=> (S)-Hydroxydecanoyl-CoA. Reaction R04744. No gene is listed for this step.
15) (S)-Hydroxydecanoyl-CoA <=> 3-Oxodecanoyl-CoA. Reaction R04743. No gene is listed for this step.
16) 3-Oxodecanoyl-CoA <=> Octanoyl-CoA + Acetyl-CoA. Octanoyl-CoA + Acetyl-CoA <=> CoA + 3-Oxodecanoyl-CoA (R03778, EC 2.3.1.16). Catalysed by acetyl-CoA acyltransferase: fadA.
17) Octanoyl-CoA => trans-Oct-2-enoyl-CoA. Octanoyl-CoA + FAD <=> trans-Oct-2-enoyl-CoA + FADH2 (R03777, EC 1.3.3.6). Catalysed by acyl-CoA oxidase: CMM_0813.
18) trans-Oct-2-enoyl-CoA <=> (S)-3-Hydroxyoctanoyl-CoA. Reaction R04746. No gene is listed for this step.
19) (S)-3-Hydroxyoctanoyl-CoA <=> 3-Oxooctanoyl-CoA. Reaction R04745. No gene is listed for this step.
20) 3-Oxooctanoyl-CoA <=> Hexanoyl-CoA + Acetyl-CoA. Hexanoyl-CoA + Acetyl-CoA <=> CoA + 3-Oxooctanoyl-CoA (R04747, EC 2.3.1.16). Catalysed by acetyl-CoA acyltransferase: fadA.
21) Hexanoyl-CoA => trans-Hex-2-enoyl-CoA. Hexanoyl-CoA + FAD <=> trans-Hex-2-enoyl-CoA + FADH2 (R04751, EC 1.3.3.6). Catalysed by acyl-CoA oxidase: CMM_0813.
22) trans-Hex-2-enoyl-CoA <=> (S)-Hydroxyhexanoyl-CoA. Reaction R04749. No gene is listed for this step.
23) (S)-Hydroxyhexanoyl-CoA <=> 3-Oxohexanoyl-CoA. Reaction R04748. No gene is listed for this step.
24) 3-Oxohexanoyl-CoA <=> Butanoyl-CoA + Acetyl-CoA. Acetyl-CoA + Butanoyl-CoA <=> CoA + 3-Oxohexanoyl-CoA (R01177, EC 2.3.1.16). Catalysed by acetyl-CoA acyltransferase: fadA.
25) Butanoyl-CoA <=> Crotonoyl-CoA. Butanoyl-CoA + FAD <=> FADH2 + Crotonoyl-CoA (R01175, EC 1.3.3.6). Catalysed by acyl-CoA oxidase: CMM_0813.
26) Crotonoyl-CoA <=> (S)-3-Hydroxybutanoyl-CoA. Reaction R03026. No gene is listed for this step.
27) (S)-3-Hydroxybutanoyl-CoA <=> Acetoacetyl-CoA. Reaction R01975. No gene is listed for this step.
28) Acetoacetyl-CoA <=> Acetyl-CoA. 2 Acetyl-CoA <=> CoA + Acetoacetyl-CoA (R00238, EC 2.3.1.16). Catalysed by acetyl-CoA acyltransferase: fadA.

## Fatty acid biosynthesis, initiation (module M00082, partly present)
1) Acetyl-CoA => Malonyl-CoA. ATP + Acetyl-CoA + HCO3- <=> ADP + Orthophosphate + Malonyl-CoA (R00742, EC 6.4.1.2). Catalysed by acetyl-CoA/propionyl-CoA/long-chain acyl-CoA carboxylase, biotin carboxylase, biotin carboxyl carrier protein: accA (CMM_0991).
2) Malonyl-CoA => Malonyl-[acyl-carrier protein]. Malonyl-CoA + Acyl-carrier protein <=> CoA + Malonyl-[acyl-carrier protein] (R01626, EC 2.3.1.39). Catalysed by [acyl-carrier-protein] S-malonyltransferase: fabD (CMM_1619).
3) From the substrate of step 1: Acetyl-CoA => Acetyl-[acyl-carrier protein]. Reaction R01624. No gene is listed for this step.
4) Acetyl-[acyl-carrier protein] + Malonyl-[acyl-carrier protein] => Acetoacetyl-[acp]. Acetyl-[acyl-carrier protein] + Malonyl-[acyl-carrier protein] <=> Acetoacetyl-[acp] + CO2 + Acyl-carrier protein (R04355, EC 2.3.1.179). Catalysed by 3-oxoacyl-[acyl-carrier-protein] synthase II: fabB (CMM_0681), fabF (CMM_1616).
  Alternative to steps 3-4: Acetyl-CoA + Malonyl-[acyl-carrier protein] => Acetoacetyl-[acp]. Acetyl-CoA + Malonyl-[acyl-carrier protein] <=> Acetoacetyl-[acp] + CoA + CO2 (R10707, EC 2.3.1.180). Catalysed by 3-oxoacyl-[acyl-carrier-protein] synthase III: fabH (CMM_1618).

## Further reactions
  Acetoacetyl-[acp] => (3R)-3-Hydroxybutanoyl-[acyl-carrier protein]. (3R)-3-Hydroxybutanoyl-[acyl-carrier protein] + NADP+ <=> Acetoacetyl-[acp] + NADPH + H+ (R04533, EC 1.1.1.100). Catalysed by 3-oxoacyl-[acyl-carrier protein] reductase: CMM_1795.
  Butyryl-[acp] + Malonyl-[acyl-carrier protein] => 3-Oxohexanoyl-[acp]. Butyryl-[acp] + Malonyl-[acyl-carrier protein] <=> 3-Oxohexanoyl-[acp] + CO2 + Acyl-carrier protein (R04952, EC 2.3.1.179). Catalysed by 3-oxoacyl-[acyl-carrier-protein] synthase II: fabB, fabF.
  3-Oxohexanoyl-[acp] => (3R)-3-Hydroxyhexanoyl-[acyl-carrier protein]. (3R)-3-Hydroxyhexanoyl-[acyl-carrier protein] + NADP+ <=> 3-Oxohexanoyl-[acp] + NADPH + H+ (R04953, EC 1.1.1.100). Catalysed by 3-oxoacyl-[acyl-carrier protein] reductase: CMM_1795.
  Hexanoyl-[acp] + Malonyl-[acyl-carrier protein] => 3-Oxooctanoyl-[acp]. Hexanoyl-[acp] + Malonyl-[acyl-carrier protein] <=> 3-Oxooctanoyl-[acp] + CO2 + Acyl-carrier protein (R04957, EC 2.3.1.179). Catalysed by 3-oxoacyl-[acyl-carrier-protein] synthase II: fabB, fabF.
  3-Oxooctanoyl-[acp] => (3R)-3-Hydroxyoctanoyl-[acyl-carrier protein]. (3R)-3-Hydroxyoctanoyl-[acyl-carrier protein] + NADP+ <=> 3-Oxooctanoyl-[acp] + NADPH + H+ (R04536, EC 1.1.1.100). Catalysed by 3-oxoacyl-[acyl-carrier protein] reductase: CMM_1795.
  Octanoyl-[acp] + Malonyl-[acyl-carrier protein] => 3-Oxodecanoyl-[acp]. Octanoyl-[acp] + Malonyl-[acyl-carrier protein] <=> 3-Oxodecanoyl-[acp] + CO2 + Acyl-carrier protein (R04960, EC 2.3.1.179). Catalysed by 3-oxoacyl-[acyl-carrier-protein] synthase II: fabB, fabF.
  3-Oxodecanoyl-[acp] => (3R)-3-Hydroxydecanoyl-[acyl-carrier protein]. (3R)-3-Hydroxydecanoyl-[acyl-carrier protein] + NADP+ <=> 3-Oxodecanoyl-[acp] + NADPH (R04534, EC 1.1.1.100). Catalysed by 3-oxoacyl-[acyl-carrier protein] reductase: CMM_1795.
  Decanoyl-[acp] + Malonyl-[acyl-carrier protein] => 3-Oxododecanoyl-[acp]. Decanoyl-[acp] + Malonyl-[acyl-carrier protein] <=> 3-Oxododecanoyl-[acp] + CO2 + Acyl-carrier protein (R04963, EC 2.3.1.179). Catalysed by 3-oxoacyl-[acyl-carrier-protein] synthase II: fabB, fabF.
  3-Oxododecanoyl-[acp] => (3R)-3-Hydroxydodecanoyl-[acyl-carrier protein]. (3R)-3-Hydroxydodecanoyl-[acyl-carrier protein] + NADP+ <=> 3-Oxododecanoyl-[acp] + NADPH + H+ (R04964, EC 1.1.1.100). Catalysed by 3-oxoacyl-[acyl-carrier protein] reductase: CMM_1795.
  Dodecanoyl-[acyl-carrier protein] + Malonyl-[acyl-carrier protein] => 3-Oxotetradecanoyl-[acp]. Dodecanoyl-[acyl-carrier protein] + Malonyl-[acyl-carrier protein] <=> 3-Oxotetradecanoyl-[acp] + CO2 + Acyl-carrier protein (R04726, EC 2.3.1.179). Catalysed by 3-oxoacyl-[acyl-carrier-protein] synthase II: fabB, fabF.
  3-Oxotetradecanoyl-[acp] => (3R)-3-Hydroxytetradecanoyl-[acyl-carrier protein]. (3R)-3-Hydroxytetradecanoyl-[acyl-carrier protein] + NADP+ <=> 3-Oxotetradecanoyl-[acp] + NADPH + H+ (R04566, EC 1.1.1.100). Catalysed by 3-oxoacyl-[acyl-carrier protein] reductase: CMM_1795.
  Tetradecanoyl-[acp] + Malonyl-[acyl-carrier protein] => 3-Oxohexadecanoyl-[acp]. Tetradecanoyl-[acp] + Malonyl-[acyl-carrier protein] <=> 3-Oxohexadecanoyl-[acp] + CO2 + Acyl-carrier protein (R04968, EC 2.3.1.179). Catalysed by 3-oxoacyl-[acyl-carrier-protein] synthase II: fabB, fabF.
  3-Oxohexadecanoyl-[acp] => (3R)-3-Hydroxypalmitoyl-[acyl-carrier protein]. (3R)-3-Hydroxypalmitoyl-[acyl-carrier protein] + NADP+ <=> 3-Oxohexadecanoyl-[acp] + NADPH + H+ (R04543, EC 1.1.1.100). Catalysed by 3-oxoacyl-[acyl-carrier protein] reductase: CMM_1795.
  (6Z,9Z,12Z,15Z,18Z,21Z)-Tetracosahexaenoyl-CoA => (2E,6Z,9Z,12Z,15Z,18Z,21Z)-Tetracosaheptaenoyl-CoA. (6Z,9Z,12Z,15Z,18Z,21Z)-Tetracosahexaenoyl-CoA + Oxygen <=> (2E,6Z,9Z,12Z,15Z,18Z,21Z)-Tetracosaheptaenoyl-CoA + Hydrogen peroxide (R07934, EC 1.3.3.6). Catalysed by acyl-CoA oxidase: CMM_0813.
  (6Z,9Z,12Z,15Z,18Z)-Tetracosapentaenoyl-CoA => (2E,6Z,9Z,12Z,15Z,18Z)-Tetracosahexaenoyl-CoA. (6Z,9Z,12Z,15Z,18Z)-Tetracosapentaenoyl-CoA + Oxygen <=> (2E,6Z,9Z,12Z,15Z,18Z)-Tetracosahexaenoyl-CoA + Hydrogen peroxide (R07950, EC 1.3.3.6). Catalysed by acyl-CoA oxidase: CMM_0813.
  Hexadecanoic acid => Palmitoyl-CoA. ATP + Hexadecanoic acid + CoA <=> AMP + Palmitoyl-CoA + Diphosphate (R01280, EC 6.2.1.3). Catalysed by long-chain-fatty-acid---CoA ligase: CMM_0073, CMM_1414, CMM_1418, CMM_1877, fadD (CMM_2418).
  Hexadecanoyl-[acp] => 3-Oxostearoyl-[acp]. Hexadecanoyl-[acp] + Malonyl-[acyl-carrier protein] <=> 3-Oxostearoyl-[acp] + Acyl-carrier protein + CO2 (R07762, EC 2.3.1.179). Catalysed by 3-oxoacyl-[acyl-carrier-protein] synthase II: fabB, fabF.
  3-Oxostearoyl-[acp] => (3R)-3-Hydroxyoctadecanoyl-[acyl-carrier protein]. 3-Oxostearoyl-[acp] + NADPH + H+ <=> (3R)-3-Hydroxyoctadecanoyl-[acyl-carrier protein] + NADP+ (R07763, EC 1.1.1.100). Catalysed by 3-oxoacyl-[acyl-carrier protein] reductase: CMM_1795.

## Modules complete in this genome
  beta-Oxidation, acyl-CoA synthesis (M00086)
